One subsystem of tyr_ana (SBRG/MetPath), a genome-scale metabolic model of Escherichia coli str. K-12 substr. MG1655: 15 reactions and 15 genes.

1. Homoserine O-succinyltransferase, EC 2.3.1.46
   L-Homoserine + Succinyl-CoA -> CoA + O-Succinyl-L-homoserine  (cytosol)
   Genes: metA [b4013]

2. O-succinylhomoserine lyase (L-cysteine), EC 2.5.1.48
   L-Cysteine + O-Succinyl-L-homoserine -> L-Cystathionine + H+ + Succinate  (cytosol)
   Genes: metB [b3939]

3. Cystathionine b-lyase, EC 4.4.1.8
   L-Cystathionine + H2O -> L-Homocysteine + Ammonium + Pyruvate  (cytosol)
   Genes: malY [b1622] or metC [b3008]

4. Homocysteine S-methyltransferase, EC 2.1.1, 2.1.1.10
   S-Adenosyl-L-methionine + L-Homocysteine -> S-Adenosyl-L-homocysteine + H+ + L-Methionine  (cytosol)
   Genes: mmuM [b0261]

5. S-adenosylhomocysteine nucleosidase, EC 3.2.2.9
   S-Adenosyl-L-homocysteine + H2O -> Adenine + S-Ribosyl-L-homocysteine  (cytosol)
   Genes: mtn [b0159]

6. S-ribosylhomocysteine cleavage enzyme, EC 4.4.1.21
   S-Ribosyl-L-homocysteine -> 4,5-dihydroxy-2,3-pentanedione + L-Homocysteine  (cytosol)
   Genes: luxS [b2687]

7. 4,5-dihydroxy-2,3-pentanedione cyclization (spontaneous)
   4,5-dihydroxy-2,3-pentanedione -> (2R,4S)-2-methyl-2,4-dihydroxydihydrofuran-3-one  (cytosol)
   Genes: none (spontaneous)

8. (2R,4S)-2-methyl-2,3,3,4-tetrahydroxytetrahydrofuran synthesis (spontaneous)
   H2O + (2R,4S)-2-methyl-2,4-dihydroxydihydrofuran-3-one -> (2R,4S)-2-methyl-2,3,3,4-tetrahydroxytetrahydrofuran  (cytosol)
   Genes: none (spontaneous)

9. Homocysteine Methyltransferase, EC 2.1.1.10
   L-Homocysteine + S-Methyl-L-methionine -> H+ + 2 L-Methionine  (cytosol)
   Genes: mmuM [b0261]

10. Methionine adenosyltransferase, EC 2.5.1.6
   ATP + H2O + L-Methionine -> S-Adenosyl-L-methionine + Phosphate + Diphosphate  (cytosol)
   Genes: metK [b2942]

11. Methionine oxidation (spontaneous)
   Hydrogen peroxide + L-Methionine -> H2O + L-Methionine Sulfoxide  (cytosol)
   Genes: none (spontaneous)

12. L-methionine-S-oxide reductase, EC 1.8.4.13, 1.8.4.14
   L-Methionine Sulfoxide + Reduced thioredoxin -> H2O + L-Methionine + Oxidized thioredoxin  (cytosol)
   Genes: (msrA [b4219] and trxC [b2582]) or (msrA [b4219] and trxA [b3781]) or (bisC [b3551] and trxC [b2582]) or (bisC [b3551] and trxA [b3781])

13. Methionine oxidation 2 (spontaneous)
   Hydrogen peroxide + L-Methionine -> H2O + L-methionine-R-sulfoxide  (cytosol)
   Genes: none (spontaneous)

14. L-methionine-R-sulfoxide reductase, EC 1.8.4.14
   L-methionine-R-sulfoxide + Reduced thioredoxin -> H2O + L-Methionine + Oxidized thioredoxin  (cytosol)
   Genes: (msrB [b1778] and trxC [b2582]) or (msrB [b1778] and trxA [b3781])

15. Methionine synthase, EC 2.1.1.13
   5-Methyltetrahydrofolate + L-Homocysteine -> H+ + L-Methionine + 5,6,7,8-Tetrahydrofolate  (cytosol)
   Genes: metH [b4019] or metE [b3829]

Genes: mtn, malY, metC, mmuM, metA, metK, metH, metE, msrA, trxC, trxA, bisC, msrB, luxS, metB

Subsystem: Methionine Metabolism